A KEGG organism pathway
Organism: Shigella flexneri 2003036 (Prokaryotes > Bacteria > Enterobacteria > Shigella)
Projected from a reference pathway through KEGG orthologs, so not all of it need apply to this organism.

[Genes]
SFy_4450: evolved beta-galactosidase subunit alpha [K12111; EC 3.2.1.23]
SFy_4451: evolved beta-galactosidase subunit beta [K12112]

The pathway described above: Other glycan degradation - Shigella flexneri 2003036
KEGG pathway sfn00511
Class: Metabolism > Glycan biosynthesis and metabolism
